L-phenylalanine biosynthesis III (cytosolic, plants) in an organism or community that the file does not name
Subsystem of MAG9 (Sahak212/metabolic_models), a genome-scale metabolic model of an organism or community that the file does not name. It holds 4 reactions and 3 genes.

1. L-arogenate:2-oxoglutarate aminotransferase, EC 2.6.1.57
   Oxaloacetate + Pretyrosine <-> L-Aspartate + Prephenate  (cytosol)
   Genes: contig_201_pilon_pilon_538104_539264 or contig_201_pilon_pilon_842951_841809
   KEGG R01731; MetaNetX MNXR107146

2. L-Phenylalanine:2-oxoglutarate aminotransferase, EC 2.6.1.57
   2-Oxoglutarate + L-Phenylalanine <-> L-Glutamate + Phenylpyruvate  (cytosol)
   Genes: contig_201_pilon_pilon_538104_539264 or contig_201_pilon_pilon_842858_841803
   MetaNetX MNXR102631

3. L-Tyrosine:2-oxoglutarate aminotransferase, EC 2.6.1.57
   2-Oxoglutarate + L-Tyrosine <-> L-Glutamate + p-hydroxyphenylpyruvate  (cytosol)
   Genes: contig_201_pilon_pilon_538104_539264 or contig_201_pilon_pilon_842858_841803
   KEGG R00734; MetaNetX MNXR105000

4. 2-keto-4-methylthiobutyrate transamination, EC 2.6.1.57
   L-Glutamate + 4-methylthio 2-oxobutyrate <-> 2-Oxoglutarate + L-Methionine  (cytosol)
   Genes: contig_201_pilon_pilon_538104_539264
   KEGG R07396; MetaNetX MNXR95923